One subsystem of P1_A1 (Mvgnu/glyclact), a genome-scale metabolic model of an organism or community that the file does not name: 14 reactions and 18 genes.
The model file names no subsystems; reactions are grouped by the subsystem or pathway that their identifiers have in BiGG, VMH, KEGG or MetaCyc, so a group may be only a fragment of its pathway.

reaction | equation | compartment | EC | gene rule | PMID
4-hydroxy-L-threonine aldolase | 4-Hydroxy-L-threonine <=> Glycolaldehyde + Glycine | cytosol | - | - | -
Alanine glyoxylate aminotransferase  irreversible | L-Alanine + Glyoxylate <=> Glycine + Pyruvate | cytosol | 2.6.1.44 | MBNKMGEK_04697 | -
Glycine hydroxymethyltransferase, reversible | L-Serine + 5,6,7,8-Tetrahydrofolate <=> Glycine + H2O + 5,10-Methylenetetrahydrofolate | cytosol | 2.1.2.1 | MBNKMGEK_03568 | -
Glycine C-acetyltransferase | Acetyl-CoA + Glycine <=> L-2-Amino-3-oxobutanoate + Coenzyme A | cytosol | 2.3.1.29, 2.3.1.37 | MBNKMGEK_03149 | -
D-serine dehydrogenase | Nicotinamide adenine dinucleotide phosphate + D-Serine <=> 2-Aminomalonate semialdehyde + H+ + Nicotinamide adenine dinucleotide phosphate - reduced | cytosol | - | - | -
L-serine dehydrogenase | Nicotinamide adenine dinucleotide phosphate + L-Serine <=> 2-Aminomalonate semialdehyde + H+ + Nicotinamide adenine dinucleotide phosphate - reduced | cytosol | 1.1.1.276 | MBNKMGEK_00391 | -
Glycerate kinase | ATP + (R)-Glycerate => D-Glycerate 2-phosphate + ADP + H+ | cytosol | 2.7.1.165, 2.7.1.31 | MBNKMGEK_05022 | -
Homoserine dehydrogenase  NADH   irreversible | L-Aspartate 4-semialdehyde + H+ + Nicotinamide adenine dinucleotide - reduced => L-Homoserine + Nicotinamide adenine dinucleotide | cytosol | 1.1.1.3 | MBNKMGEK_05478 | -
Phosphoglycerate dehydrogenase | 3-Phospho-D-glycerate + Nicotinamide adenine dinucleotide => 3-Phosphohydroxypyruvate + H+ + Nicotinamide adenine dinucleotide - reduced | cytosol | 1.1.1.95 | MBNKMGEK_04417 | -
Phosphoserine transaminase | 3-Phosphohydroxypyruvate + L-Glutamate => 2-Oxoglutarate + O-Phospho-L-serine | cytosol | 2.6.1.52 | MBNKMGEK_04416 | -
Sarcosine oxidase | H2O + O2 + Sarcosine => Formaldehyde + Glycine + Hydrogen peroxide | cytosol | 1.5.3.1 | MBNKMGEK_02198 or MBNKMGEK_02626 | -
D-serine deaminase | D-Serine => Ammonium + Pyruvate | cytosol | 4.3.1.18 | MBNKMGEK_01087 | -
L-serine deaminase | L-Serine => Ammonium + Pyruvate | cytosol | 4.3.1.15, 4.3.1.17, 4.3.1.19 | MBNKMGEK_04954 or MBNKMGEK_05281 or (MBNKMGEK_00387 and MBNKMGEK_00388) or (MBNKMGEK_04954 and MBNKMGEK_04955) | -
L-threonine dehydrogenase | Nicotinamide adenine dinucleotide + L-Threonine => L-2-Amino-3-oxobutanoate + H+ + Nicotinamide adenine dinucleotide - reduced | cytosol | 1.1.1.103 | MBNKMGEK_03150 or MBNKMGEK_05458 | -

Genes: MBNKMGEK_04697, MBNKMGEK_03568, MBNKMGEK_03149, MBNKMGEK_05022, MBNKMGEK_05478, MBNKMGEK_00391, MBNKMGEK_04417, MBNKMGEK_04416, MBNKMGEK_02198, MBNKMGEK_02626, MBNKMGEK_01087, MBNKMGEK_04954, MBNKMGEK_05281, MBNKMGEK_00387, MBNKMGEK_00388, MBNKMGEK_04955, MBNKMGEK_03150, MBNKMGEK_05458

Subsystem: Glycine and Serine Metabolism